Reactions with no subsystem in Salmonella enterica subsp enterica serovar Hadar str RI 05P066
Subsystem of AGORA2 Salmonella enterica subsp enterica serovar Hadar str RI 05P066, a genome-scale metabolic model of Salmonella enterica subsp enterica serovar Hadar str RI 05P066, version 2.01. It holds 27 reactions and 24 genes.

- ADP [cytosol] + 4 H+ [periplasm] + phosphate [cytosol] → ATP [cytosol] + H2O [cytosol] + 3 H+ [cytosol]. ATP synthase (four protons for one ATP), periplasmatic, no gene assigned.
- 2 H+ [cytosol] + 0.5 O2 [cytosol] + Ubiquinol-8 [cytosol] → H2O [cytosol] + 2 H+ [periplasm] + Ubiquinone-8 [cytosol]. cytochrome oxidase bd (ubiquinol-8: 2 protons), periplasmatic, no gene assigned.
- Formate [cytosol] + 3 H+ [cytosol] + Ubiquinone-8 [cytosol] → CO2 [cytosol] + 2 H+ [periplasm] + Ubiquinol-8 [cytosol]. formate dehydrogenase (quinone-8: 2 protons), periplasmatic, no gene assigned.
- 2 Fe2+ + H+ + NAD+ ⇌ 2 Fe3+ + NADH in the cytosol. Fe2 NAD oxidoreductase, encoded by SEH_RS24355.
- 0.0079397 10-Formyltetrahydrofolate + 0.0079397 2-Demethylmenaquinone 8 + 0.0079397 5-Methyltetrahydrofolate + 0.0079397 acyl carrier protein + 0.0018061 Peptidoglycan polymer (n subunits) + 0.0079397 Adenosylcobalamin + 0.26756 L-alanine + 0.0079397 S-Adenosyl-L-methionine + 0.1934 L-arginine + 0.14833 L-asparagine + 0.14833 L-aspartate + 41.2914 ATP + 0.0079397 calcium(2+) + 0.0079397 Chloride + 0.0085871 cardiolipin (tetraoctadecanoyl, n-C18:0) + 0.0085871 cardiolipin (14-methyl-hexadecanoyl, anteiso-C17) + 0.0085871 cardiolipin (15-methyl-hexadecanoyl, iso-C17) + 0.0079397 CoA + 0.0079397 Co2+ + 0.025039 core oligosaccharide lipid A + 0.026124 CTP + 0.0079397 Cu2+ + 0.056954 L-cysteine + 0.012818 dATP + 0.014054 dCTP + 0.014054 dGTP + DNA replication + 0.02504 dTDP-L-rhamnose + 0.012818 dTTP + 0.0079397 FAD + 0.0079397 Fe2+ + 0.0079397 Fe3+ + 0.261 L-glutamine + 0.261 L-glutamate + 0.40933 Glycine + 0.0079397 Reduced glutathione + 0.042403 GTP + 41.257 H+ + 0.081948 L-histidine + 0.27043 L-isoleucine + 0.0079397 potassium + 0.02504 KDO(2)-lipid IV(A) with laurate + 0.34746 L-leucine + 0.3237 L-lysine + 0.1135 L-methionine + 0.0079397 magnesium + 0.0079397 Mn2+ + 0.0079397 Menaquinone 8 + 0.0079397 NAD+ + 0.0079397 NADP+ + 0.0085871 phosphatidylethanolamine (dioctadecanoyl, n-C18:0) + 0.0085871 Phosphatidylethanolamine (14-methyl-hexadecanoyl, anteiso-C17) + 0.0085871 Phosphatidylethanolamine (15-methyl-hexadecanoyl, iso-C17) + 0.0085871 Phosphatidylglycerol (dioctadecanoyl, n-C18:0) + 0.0085871 Phosphatidylglycerol (14-methyl-hexadecanoyl, anteiso-C17) + 0.0085871 Phosphatidylglycerol (15-methyl-hexadecanoyl, iso-C17) + 0.17619 L-phenylalanine + 0.0079397 Protoheme + 0.16103 L-proline + Protein biosynthesis + 0.0079397 Putrescine + 0.0079397 Pyridoxal 5-phosphate + 0.0079397 Ubiquinone-8 + 0.0079397 Riboflavin + RNA transcription + 0.21675 L-serine + 0.0079397 Siroheme + 0.0079397 sulfate + 0.0079397 Spermidine + 0.0079397 5,6,7,8-Tetrahydrofolate + 0.0079397 Thiamine diphosphate + 0.18684 L-threonine + 0.054496 L-tryptophan + 0.11104 L-tyrosine + 0.0018061 Undecaprenyl diphosphate + 0.028225 UTP + 0.30772 L-valine + 0.0079397 Zinc → 0.0072242 Peptidoglycan polymer (n-1 subunits) + 41.257 ADP + 0.0079397 apoprotein + Produced biomass + 0.0079397 Cobinamide + 0.0079397 5,6-Dimethylbenzimidazole + 45.354 H2O + 41.2491 phosphate + 0.18489 Diphosphate in the cytosol. bio1, no gene assigned.
- H+ + NADH + Riboflavin → NAD+ + Reduced riboflavin in the cytosol. flavin reductase (NAD) (EC 1.5.1.36, 1.5.1.41), encoded by SEH_RS13630.
- Reduced ferredoxin + NADP+ → Oxidized ferredoxin + H+ + NADPH in the cytosol. frdo (EC 1.18.1.2), encoded by SEH_RS21760 or WP_000796303.1.
- Hydrogen [cytosol] + 2 H+ [cytosol] + Ubiquinone-8 [cytosol] → 2 H+ [periplasm] + Ubiquinol-8 [cytosol]. hydrogenase (ubiquinone-8: 2 protons), periplasmatic, no gene assigned.
- H+ + NADH + Ubiquinone-8 → NAD+ + Ubiquinol-8 in the cytosol. NADH dehydrogenase (ubiquinone-8 ) (EC 1.6.5.3), encoded by SEH_RS26720 or WP_000211053.1.
- 4.5 H+ [cytosol] + NADH [cytosol] + Ubiquinone-8 [cytosol] → 3.5 H+ [periplasm] + NAD+ [cytosol] + Ubiquinol-8 [cytosol]. NADH dehydrogenase (ubiquinone-8 & 3.5 protons), periplasmatic, no gene assigned.
- 2 H+ [cytosol] + Nitrate [cytosol] + Ubiquinol-8 [cytosol] → H2O [cytosol] + 2 H+ [periplasm] + Nitrite [cytosol] + Ubiquinone-8 [cytosol]. Nitrate reductase (Ubiquinol-8), periplasmatic, no gene assigned.
- 5 H+ + 3 NADH + Nitrite → 2 H2O + 3 NAD+ + Ammonium in the cytosol. nitrite Reductase (NADH) (EC 1.7.1.15), encoded by unknown gene and SEH_RS12830 and SEH_RS12825.
- 5 H+ + 3 NADPH + Nitrite → 2 H2O + 3 NADP+ + Ammonium in the cytosol. Nitrite reductase (NADP) (EC 1.7.1.4), encoded by SEH_RS12830 or SEH_RS12825.
- 6 Ferricytochrome c + 2 H2O + Ammonium ⇌ 6 Ferrocytochrome C + 8 H+ + Nitrite in the cytosol. Cytochrome c nitrite reductase (EC 1.7.2.2), encoded by SEH_RS23305.
- Glycerol 3-phosphate + Chinone ⇌ Dihydroxyacetone phosphate + Hydroquinone in the cytosol. sn-glycerol 3-phosphate:quinone oxidoreductase, encoded by WP_000448178.1.
- 2 H+ [cytosol] + Menaquinol 8 [cytosol] + 0.5 O2 [cytosol] → H2O [cytosol] + 2 H+ [periplasm] + Menaquinone 8 [cytosol]. cytochrome oxidase bd (menaquinol-8: 2 protons), periplasmatic, no gene assigned.
- Hydrogen [cytosol] + 2 H+ [cytosol] + Menaquinone 8 [cytosol] → 2 H+ [periplasm] + Menaquinol 8 [cytosol]. Hydrogenase (menaquinone8: 2 protons), periplasmatic, no gene assigned.
- Dimethyl sulfoxide + Menaquinol 8 → Dimethyl sulfide + H2O + Menaquinone 8 in the cytosol. Dimethyl sulfoxide reductase (Menaquinol 8) (EC 1.8.5.3), encoded by (SEH_RS15325 or SEH_RS23160 or SEH_RS23905) and (SEH_RS15320 or SEH_RS23165) and (SEH_RS23915 or SEH_RS15315 or SEH_RS23170).
- H+ + Menaquinone 8 + NADH → Menaquinol 8 + NAD+ in the cytosol. NADH dehydrogenase (menaquinone-8 & 0 protons) (EC 1.6.5.3), encoded by SEH_RS26720 or WP_000211053.1.
- 2 H+ [cytosol] + Menaquinol 8 [cytosol] + Nitrate [cytosol] → H2O [cytosol] + 2 H+ [periplasm] + Menaquinone 8 [cytosol] + Nitrite [cytosol]. Nitrate reductase (Menaquinol-8), periplasmatic, no gene assigned.
- H+ + Menaquinol 8 + Trimethylamine N-oxide → H2O + Menaquinone 8 + trimethylamine in the cytosol. Trimethylamine N-oxide reductase (menaquinol 8) (EC 1.6.6.9), encoded by (SEH_RS15320 or SEH_RS23165) and (SEH_RS23915 or SEH_RS23170 or SEH_RS15315) and (SEH_RS15325 or SEH_RS23160 or SEH_RS23905).
- H+ [periplasm] + Menaquinol 8 [cytosol] + Trimethylamine N-oxide [periplasm] → H2O [periplasm] + Menaquinone 8 [cytosol] + trimethylamine [periplasm]. Trimethylamine N-oxide reductase menaquinol 8 (extracellular) irreversible, periplasmatic, no gene assigned.
- 2-Demethylmenaquinol 8 [cytosol] + H+ [periplasm] + Trimethylamine N-oxide [periplasm] ⇌ 2-Demethylmenaquinone 8 [cytosol] + H2O [periplasm] + trimethylamine [periplasm]. Trimethylamine N-oxide reductase demethylmenaquinol 8 (extracellular), periplasmatic, no gene assigned.
- 2-Demethylmenaquinone 8 + Hydrogen → 2-Demethylmenaquinol 8 in the cytosol. Hydrogenase (Demethylmenaquinone-8: 2 protons) (EC 1.12.99.6), encoded by (SEH_RS09570 or SEH_RS21285 or SEH_RS10760) and (SEH_RS09565 or SEH_RS21300 or SEH_RS10765).
- 2-Demethylmenaquinol 8 + Dimethyl sulfoxide → 2-Demethylmenaquinone 8 + Dimethyl sulfide + H2O in the cytosol. Dimethyl sulfoxide reductase (Demethylmenaquinol 8) (EC 1.8.5.3), encoded by (SEH_RS23905 or SEH_RS23160 or SEH_RS15325) and (SEH_RS15315 or SEH_RS23170 or SEH_RS23915) and (SEH_RS15320 or SEH_RS23165).
- 2-Demethylmenaquinone 8 + H+ + NADH → 2-Demethylmenaquinol 8 + NAD+ in the cytosol. NADH dehydrogenase (demethylmenaquinone-8 & 0 protons) (EC 1.6.5.3), encoded by WP_000211053.1 or SEH_RS26720.
- 2-Demethylmenaquinol 8 + H+ + Trimethylamine N-oxide → 2-Demethylmenaquinone 8 + H2O + trimethylamine in the cytosol. Trimethylamine N-oxide reductase (demethylmenaquinol 8) (EC 1.6.6.9), encoded by (SEH_RS23915 or SEH_RS23170 or SEH_RS15315) and (SEH_RS15320 or SEH_RS23165) and (SEH_RS23905 or SEH_RS15325 or SEH_RS23160).

Genes: SEH_RS15325, SEH_RS23160, SEH_RS23905, SEH_RS15320, SEH_RS23165, SEH_RS23915, SEH_RS15315, SEH_RS23170, SEH_RS24355, SEH_RS13630, SEH_RS21760, WP_000796303.1, SEH_RS09570, SEH_RS21285, SEH_RS10760, SEH_RS09565, SEH_RS21300, SEH_RS10765, SEH_RS26720, WP_000211053.1, SEH_RS12830, SEH_RS12825, SEH_RS23305, WP_000448178.1